Path2Models BMID000000140299: Zeatin biosynthesis
Organism: Legionella pneumophila (strain Corby)
1 reaction and 1 gene.
The model assigns no subsystems; reactions are grouped by the KEGG pathway of their KEGG reaction, so a group may be only a fragment of its pathway. Arrows are two-way because the pipeline did not curate directions.

reaction | equation | compartment | EC | gene rule | PMID
delta2-isopentenyl-diphosphate:tRNA isopentenyltransferase | Dimethylallyl diphosphate + polynucleotide ⇌ diphosphate(3-) + tRNA containing 6-isopentenyladenosine | intracellular | 2.5.1.75, 2.5.1.8 | LPC_0439 | -